KBase model GCF_000246855.1: Citric Acid Cycle
Organism: Niastella koreensis GR20-10
3 reactions and 3 genes.
The model file names no subsystems; reactions are grouped by the subsystem or pathway that their identifiers have in BiGG, VMH, KEGG or MetaCyc, so a group may be only a fragment of its pathway.

1. fumarate reductase (rxn08528_c0), EC 1.3.99.1
   Fumarate + 2-Demethylmenaquinol 8 <-> Succinate + 2-Demethylmenaquinone 8  (cytosol)
   Genes: NIAKO_RS04365 or (NIAKO_RS04370 and NIAKO_RS04365)

2. fumarate reductase (rxn08527_c0), EC 1.3.99.1
   Fumarate + Menaquinol 8 <-> Succinate + Menaquinone 8  (cytosol)
   Genes: NIAKO_RS04365 or (NIAKO_RS04370 and NIAKO_RS04365)

3. Malate dehydrogenase (menaquinone 8 as acceptor) (rxn08901_c0), EC 1.1.99.16
   L-Malate + Menaquinone 8 -> Oxaloacetate + Menaquinol 8  (cytosol)
   Genes: NIAKO_RS08970